ML_bin_16_pep (JianfengLiu1/Biohydrogen_GEMs_iMeta): Transport, Inner Membrane
Organism: an organism or community that the file does not name
54 reactions and 37 genes.
The model file names no subsystems; reactions are grouped by the subsystem or pathway that their identifiers have in BiGG, VMH, KEGG or MetaCyc, so a group may be only a fragment of its pathway.

reaction | equation | compartment | EC | gene rule | PMID
12DGR160tipp: 1,2 diacylglycerol transport via flipping (periplasm to cytoplasm, n-C16:0) | 1,2-Diacyl-sn-glycerol (dihexadecanoyl, n-C16:0) [periplasm] → 1,2-Diacyl-sn-glycerol (dihexadecanoyl, n-C16:0) [cytosol] | several | - | - | -
25DKGLCNt2rpp: 2 5 diketo D gluconate transport via proton symport  reversible  periplasm | 2,5-diketo-D-gluconate [periplasm] + H+ [periplasm] → 2,5-diketo-D-gluconate [cytosol] + H+ [cytosol] | several | - | - | -
2AGPG160tipp: 2-Acyl-sn-glycero-3-phosphoglycerol (n-C16:0) transporter via facilitated diffusion (periplasm) | 2-Acyl-sn-glycero-3-phosphoglycerol (n-C16:0) [periplasm] → 2-Acyl-sn-glycero-3-phosphoglycerol (n-C16:0) [cytosol] | several | - | - | -
ALAALAabcpp: D-alanyl-D-alanine (DalaDala) transport via ABC system (periplasm) | D-Alanyl-D-alanine [periplasm] + ATP [cytosol] + H2O [cytosol] → ADP [cytosol] + D-Alanyl-D-alanine [cytosol] + H+ [cytosol] + Phosphate [cytosol] | several | - | ML_bin_16_GM002427 or (ML_bin_16_GM000549 and ML_bin_16_GM000550) or (ML_bin_16_GM000549 and ML_bin_16_GM002427) or (ML_bin_16_GM000550 and ML_bin_16_GM002079) or (ML_bin_16_GM000549 and ML_bin_16_GM000550 and ML_bin_16_GM002079) or (ML_bin_16_GM000549 and ML_bin_16_GM000550 and ML_bin_16_GM002427) or (ML_bin_16_GM000549 and ML_bin_16_GM000550 and ML_bin_16_GM002079 and ML_bin_16_GM002427) | -
ARGORNt7pp: Arginine/ornithine antiporter (periplasm) | L-Arginine [periplasm] + Ornithine [cytosol] ⇌ L-Arginine [cytosol] + Ornithine [periplasm] | several | - | - | -
PTRCORNt7pp: Putrescine/ornithine antiporter (periplasm) | Ornithine [cytosol] + Putrescine [periplasm] ⇌ Ornithine [periplasm] + Putrescine [cytosol] | several | - | - | -
ARGabcpp: L-arginine transport via ABC system (periplasm) | L-Arginine [periplasm] + ATP [cytosol] + H2O [cytosol] → ADP [cytosol] + L-Arginine [cytosol] + H+ [cytosol] + Phosphate [cytosol] | several | 3.6.3.21 | ML_bin_16_GM000394 or (ML_bin_16_GM000104 and ML_bin_16_GM000266 and ML_bin_16_GM000267) | -
ASPabcpp: L-aspartate transport via ABC system (periplasm) | L-Aspartate [periplasm] + ATP [cytosol] + H2O [cytosol] → ADP [cytosol] + L-Aspartate [cytosol] + H+ [cytosol] + Phosphate [cytosol] | several | 3.6.3.21 | ML_bin_16_GM000462 or (ML_bin_16_GM000104 and ML_bin_16_GM000266 and ML_bin_16_GM000267) | -
CA2abcpp: Calcium transport via ABC system (periplasm) | ATP [cytosol] + Calcium [periplasm] + H2O [cytosol] → ADP [cytosol] + Calcium [cytosol] + H+ [cytosol] + Phosphate [cytosol] | several | 3.6.3.8 | ML_bin_16_GM000911 | -
CELBpts: Cellobiose transport via PEPPyr PTS | Cellobiose [extracellular space] + Phosphoenolpyruvate [cytosol] → 6-Phospho-beta-D-glucosyl-(1,4)-D-glucose [cytosol] + Pyruvate [cytosol] | several | - | ML_bin_16_GM000981 | -
CGLYabcpp: L-Cysteinylglycine (Cys-Gly) transport via ABC system (periplasm) | ATP [cytosol] + Cys Gly [periplasm] + H2O [cytosol] → ADP [cytosol] + Cys Gly [cytosol] + H+ [cytosol] + Phosphate [cytosol] | several | - | (ML_bin_16_GM000549 and ML_bin_16_GM000550) or (ML_bin_16_GM000550 and ML_bin_16_GM002079) or (ML_bin_16_GM000549 and ML_bin_16_GM000550 and ML_bin_16_GM002079) or (ML_bin_16_GM000549 and ML_bin_16_GM000550 and ML_bin_16_GM002427) or (ML_bin_16_GM000549 and ML_bin_16_GM000550 and ML_bin_16_GM002079 and ML_bin_16_GM002427) | -
CO2tpp: CO2 transporter via diffusion (periplasm) | CO2 [periplasm] ⇌ CO2 [cytosol] | several | - | none (spontaneous) | -
Cotpp: Co transport via diffusion (periplasm to cytosol) | Carbon monoxide [periplasm] ⇌ Carbon monoxide [cytosol] | several | - | none (spontaneous) | -
DALAabcpp: D-alanine transport via ABC peptide transporter | D-Alanine [periplasm] + ATP [cytosol] + H2O [cytosol] → ADP [cytosol] + D-Alanine [cytosol] + H+ [cytosol] + Phosphate [cytosol] | several | - | ML_bin_16_GM001447 and ML_bin_16_GM001448 | -
ETOHtrpp: Ethanol reversible transport via diffusion (periplasm) | Ethanol [periplasm] ⇌ Ethanol [cytosol] | several | - | none (spontaneous) | -
FE2Gabcpp: Iron (II) transport via ABC system (GTP) (periplasm) | Fe2+ [periplasm] + GTP [cytosol] + H2O [cytosol] → Fe2+ [cytosol] + GDP [cytosol] + H+ [cytosol] + Phosphate [cytosol] | several | - | ML_bin_16_GM002012 | -
FE3Gabcpp: Iron (III) transport via ABC system (GTP) (periplasm) | Iron (Fe3+) [periplasm] + GTP [cytosol] + H2O [cytosol] → Iron (Fe3+) [cytosol] + GDP [cytosol] + H+ [cytosol] + Phosphate [cytosol] | several | - | ML_bin_16_GM002012 | -
GALabcpp: D-galactose transport via ABC system (periplasm) | ATP [cytosol] + D-Galactose [periplasm] + H2O [cytosol] → ADP [cytosol] + D-Galactose [cytosol] + H+ [cytosol] + Phosphate [cytosol] | several | 3.6.3.17 | ML_bin_16_GM001557 | -
GLCabcpp: D-glucose transport via ABC system (periplasm) | ATP [cytosol] + D-Glucose [periplasm] + H2O [cytosol] → ADP [cytosol] + D-Glucose [cytosol] + H+ [cytosol] + Phosphate [cytosol] | several | 3.6.3.17 | ML_bin_16_GM001557 | -
GLCptspp: D-glucose transport via PEP:Pyr PTS (periplasm) | D-Glucose [periplasm] + Phosphoenolpyruvate [cytosol] → D-Glucose 6-phosphate [cytosol] + Pyruvate [cytosol] | several | - | ML_bin_16_GM001836 and ML_bin_16_GM001839 | -
GLUabcpp: L-glutamate transport via ABC system (periplasm) | ATP [cytosol] + L-Glutamate [periplasm] + H2O [cytosol] → ADP [cytosol] + L-Glutamate [cytosol] + H+ [cytosol] + Phosphate [cytosol] | several | 3.6.3.21 | ML_bin_16_GM000462 or (ML_bin_16_GM000104 and ML_bin_16_GM000266 and ML_bin_16_GM000267) | -
GLYCtpp: Glycerol transport via channel (periplasm) | Glycerol [cytosol] ⇌ Glycerol [periplasm] | several | - | none (spontaneous) | -
GLYtpp: Glycine transport via facillitated diffusion | Glycine [cytosol] ⇌ Glycine [periplasm] | several | - | - | -
H2Otpp: H2O transport via diffusion (periplasm) | H2O [periplasm] ⇌ H2O [cytosol] | several | - | none (spontaneous) | -
H2tpp: Hydrogen transport diffusion (periplasm) | Hydrogen [periplasm] ⇌ Hydrogen [cytosol] | several | - | (ML_bin_16_GM002043 and ML_bin_16_GM002044) (can also be spontaneous) | -
HISabcpp: L-histidine transport via ABC system (periplasm) | ATP [cytosol] + H2O [cytosol] + L-Histidine [periplasm] → ADP [cytosol] + H+ [cytosol] + L-Histidine [cytosol] + Phosphate [cytosol] | several | 3.6.3.21 | ML_bin_16_GM000104 and ML_bin_16_GM000266 and ML_bin_16_GM000267 | -
LCTSt3ipp: Lactose transport via proton aniport (periplasm) | H+ [periplasm] + Lactose [cytosol] → H+ [cytosol] + Lactose [periplasm] | several | - | - | -
LEUabcpp: L-leucine transport via ABC system (periplasm) | ATP [cytosol] + H2O [cytosol] + L-Leucine [periplasm] → ADP [cytosol] + H+ [cytosol] + L-Leucine [cytosol] + Phosphate [cytosol] | several | - | (ML_bin_16_GM001444 and ML_bin_16_GM002154) or (ML_bin_16_GM001445 and ML_bin_16_GM001446) or (ML_bin_16_GM001447 and ML_bin_16_GM001448) or (ML_bin_16_GM000104 and ML_bin_16_GM000266 and ML_bin_16_GM000267) or (ML_bin_16_GM001445 and ML_bin_16_GM001446 and ML_bin_16_GM001447) | -
MEOHtrpp: Methanol reversible transport via diffusion (periplasm) | Methanol [periplasm] ⇌ Methanol [cytosol] | several | - | none (spontaneous) | -
METabcpp: L-methionine transport via ABC system (periplasm) | ATP [cytosol] + H2O [cytosol] + L-Methionine [periplasm] → ADP [cytosol] + H+ [cytosol] + L-Methionine [cytosol] + Phosphate [cytosol] | several | - | ML_bin_16_GM000059 or (ML_bin_16_GM000104 and ML_bin_16_GM000266 and ML_bin_16_GM000267) | -
PA160abcpp: Phosphatidate transport via ABC system (n-C16:0, periplasm) | ATP [cytosol] + H2O [cytosol] + 1,2-dihexadecanoyl-sn-glycerol 3-phosphate [cytosol] → ADP [cytosol] + H+ [cytosol] + 1,2-dihexadecanoyl-sn-glycerol 3-phosphate [periplasm] + Phosphate [cytosol] | several | - | ML_bin_16_GM000222 or ML_bin_16_GM001176 or ML_bin_16_GM001273 | -
PG160abcpp: Phosphatidylglycerol transport via ABC system (n-C16:0, periplasm) | ATP [cytosol] + H2O [cytosol] + Phosphatidylglycerol (dihexadecanoyl, n-C16:0) [cytosol] → ADP [cytosol] + H+ [cytosol] + Phosphatidylglycerol (dihexadecanoyl, n-C16:0) [periplasm] + Phosphate [cytosol] | several | - | ML_bin_16_GM000222 or ML_bin_16_GM001176 or ML_bin_16_GM001273 | -
PGP160abcpp: Phosphatidylglycerophosphate transport via ABC system (n-C16:0, periplasm) | ATP [cytosol] + H2O [cytosol] + Phosphatidylglycerophosphate (dihexadecanoyl, n-C16:0) [cytosol] → ADP [cytosol] + H+ [cytosol] + Phosphatidylglycerophosphate (dihexadecanoyl, n-C16:0) [periplasm] + Phosphate [cytosol] | several | - | ML_bin_16_GM000222 or ML_bin_16_GM001176 or ML_bin_16_GM001273 | -
PIt7ipp: Phosphate transport in via three Na+ symporter (periplasm) | 3 Sodium [periplasm] + Phosphate [periplasm] → 3 Sodium [cytosol] + Phosphate [cytosol] | several | - | - | -
PPA_1pp: Inorganic diphosphatase (one proton translocation) (periplasm) | H2O [cytosol] + Diphosphate [cytosol] → H+ [periplasm] + 2 Phosphate [cytosol] | several | 3.6.1.1 | ML_bin_16_GM001650 | -
PROGLYabcpp: L-Prolinylglycine (Pro-Gly) transport via ABC system (periplasm) | ATP [cytosol] + H2O [cytosol] + L-Prolinylglycine [periplasm] → ADP [cytosol] + H+ [cytosol] + Phosphate [cytosol] + L-Prolinylglycine [cytosol] | several | - | (ML_bin_16_GM000549 and ML_bin_16_GM000550) or (ML_bin_16_GM000550 and ML_bin_16_GM002079) or (ML_bin_16_GM000549 and ML_bin_16_GM000550 and ML_bin_16_GM002079) or (ML_bin_16_GM000549 and ML_bin_16_GM000550 and ML_bin_16_GM002427) or (ML_bin_16_GM000549 and ML_bin_16_GM000550 and ML_bin_16_GM002079 and ML_bin_16_GM002427) | -
PROabcpp: L-proline transport via ABC system (periplasm) | ATP [cytosol] + H2O [cytosol] + L-Proline [periplasm] → ADP [cytosol] + H+ [cytosol] + Phosphate [cytosol] + L-Proline [cytosol] | several | - | ML_bin_16_GM002226 or (ML_bin_16_GM002226 and ML_bin_16_GM002227) or (ML_bin_16_GM000104 and ML_bin_16_GM000266 and ML_bin_16_GM000267) | -
PTRCabcpp: Putrescine transport via ABC system (periplasm) | ATP [cytosol] + H2O [cytosol] + Putrescine [periplasm] → ADP [cytosol] + H+ [cytosol] + Phosphate [cytosol] + Putrescine [cytosol] | several | 3.6.3.31 | ML_bin_16_GM001351 or ML_bin_16_GM002130 | -
SO3abcpp: Sulfite transport via ABC system (periplasm) | ATP [cytosol] + H2O [cytosol] + Sulfite [periplasm] → ADP [cytosol] + H+ [cytosol] + Phosphate [cytosol] + Sulfite [cytosol] | several | - | ML_bin_16_GM001351 | -
SPMDabcpp: Spermidine transport via ABC system (periplasm) | ATP [cytosol] + H2O [cytosol] + Spermidine [periplasm] → ADP [cytosol] + H+ [cytosol] + Phosphate [cytosol] + Spermidine [cytosol] | several | 3.6.3.31 | ML_bin_16_GM001351 | -
THRabcpp: L-threonine transport via ABC system (periplasm) | ATP [cytosol] + H2O [cytosol] + L-Threonine [periplasm] → ADP [cytosol] + H+ [cytosol] + Phosphate [cytosol] + L-Threonine [cytosol] | several | - | (ML_bin_16_GM001445 and ML_bin_16_GM001446) or (ML_bin_16_GM001445 and ML_bin_16_GM001446 and ML_bin_16_GM001447) | -
VALabcpp: L-valine transport via ABC system (periplasm) | ATP [cytosol] + H2O [cytosol] + L-Valine [periplasm] → ADP [cytosol] + H+ [cytosol] + Phosphate [cytosol] + L-Valine [cytosol] | several | - | (ML_bin_16_GM001444 and ML_bin_16_GM002154) or (ML_bin_16_GM001445 and ML_bin_16_GM001446) or (ML_bin_16_GM001447 and ML_bin_16_GM001448) or (ML_bin_16_GM000104 and ML_bin_16_GM000266 and ML_bin_16_GM000267) or (ML_bin_16_GM001445 and ML_bin_16_GM001446 and ML_bin_16_GM001447) | -
CRO4abcpp: Chromate transport via ABC system (periplasm) | ATP [cytosol] + Chromate [periplasm] + H2O [cytosol] → ADP [cytosol] + Chromate [cytosol] + H+ [cytosol] + Phosphate [cytosol] | several | - | ML_bin_16_GM001351 | -
CRO4t3pp: Chromate transport out via proton antiport (cytoplasm to periplasm) | Chromate [cytosol] + H+ [periplasm] → Chromate [periplasm] + H+ [cytosol] | several | - | ML_bin_16_GM001554 | -
CYSabc2pp: L-cysteine export via ABC system (cytoplasm to periplasm) | ATP [cytosol] + L-Cysteine [cytosol] + H2O [cytosol] → ADP [cytosol] + L-Cysteine [periplasm] + H+ [cytosol] + Phosphate [cytosol] | several | 3.6.3.21 | ML_bin_16_GM002401 | -
CYSabcpp: L-cysteine uptake via ABC system (periplasm) | ATP [cytosol] + L-Cysteine [periplasm] + H2O [cytosol] → ADP [cytosol] + L-Cysteine [cytosol] + H+ [cytosol] + Phosphate [cytosol] | several | 3.6.3.21 | ML_bin_16_GM000394 | -
FORt2pp: Formate transport via proton symport (uptake only, periplasm) | Formate [periplasm] + H+ [periplasm] → Formate [cytosol] + H+ [cytosol] | several | - | ML_bin_16_GM000736 | -
FORtppi: Formate transport via diffusion (cytoplasm to periplasm) | Formate [cytosol] → Formate [periplasm] | several | - | ML_bin_16_GM000736 | -
GLYBabcpp: Glycine betaine transport via ABC system (periplasm) | ATP [cytosol] + Glycine betaine [periplasm] + H2O [cytosol] → ADP [cytosol] + Glycine betaine [cytosol] + H+ [cytosol] + Phosphate [cytosol] | several | - | ML_bin_16_GM002226 or (ML_bin_16_GM002226 and ML_bin_16_GM002227) | -
GLYBt3pp: Glycine betaine transport via proton antiport (periplasm) | Glycine betaine [cytosol] + H+ [periplasm] → Glycine betaine [periplasm] + H+ [cytosol] | several | - | - | -
GTHRDabc2pp: Glutathione export via ABC system (cytoplasm to periplasm) | ATP [cytosol] + Reduced glutathione [cytosol] + H2O [cytosol] → ADP [cytosol] + Reduced glutathione [periplasm] + H+ [cytosol] + Phosphate [cytosol] | several | - | ML_bin_16_GM002005 or ML_bin_16_GM002401 | -
GTHRDabcpp: Reduced glutathione via ABC system (periplasm) | ATP [cytosol] + Reduced glutathione [periplasm] + H2O [cytosol] → ADP [cytosol] + Reduced glutathione [cytosol] + H+ [cytosol] + Phosphate [cytosol] | several | - | ML_bin_16_GM002426 and ML_bin_16_GM002427 | -
ILEabcpp: L-isoleucine transport via ABC system (periplasm) | ATP [cytosol] + H2O [cytosol] + L-Isoleucine [periplasm] → ADP [cytosol] + H+ [cytosol] + L-Isoleucine [cytosol] + Phosphate [cytosol] | several | - | (ML_bin_16_GM001444 and ML_bin_16_GM002154) or (ML_bin_16_GM001445 and ML_bin_16_GM001446) or (ML_bin_16_GM001447 and ML_bin_16_GM001448) or (ML_bin_16_GM000104 and ML_bin_16_GM000266 and ML_bin_16_GM000267) or (ML_bin_16_GM001445 and ML_bin_16_GM001446 and ML_bin_16_GM001447) | -
ILEt3pp: L-isoleucine transport out via proton antiport (periplasm) | H+ [periplasm] + L-Isoleucine [cytosol] → H+ [cytosol] + L-Isoleucine [periplasm] | several | - | - | -

Genes: ML_bin_16_GM002427, ML_bin_16_GM000549, ML_bin_16_GM000550, ML_bin_16_GM002079, ML_bin_16_GM000394, ML_bin_16_GM000104, ML_bin_16_GM000266, ML_bin_16_GM000267, ML_bin_16_GM000462, ML_bin_16_GM000911, ML_bin_16_GM000981, ML_bin_16_GM001351, ML_bin_16_GM001554, ML_bin_16_GM002401, ML_bin_16_GM001447, ML_bin_16_GM001448, ML_bin_16_GM002012, ML_bin_16_GM000736, ML_bin_16_GM001557, ML_bin_16_GM001836, ML_bin_16_GM001839, ML_bin_16_GM002226, ML_bin_16_GM002227, ML_bin_16_GM002005, ML_bin_16_GM002426, ML_bin_16_GM002043, ML_bin_16_GM002044, ML_bin_16_GM001444, ML_bin_16_GM002154, ML_bin_16_GM001445, ML_bin_16_GM001446, ML_bin_16_GM000059, ML_bin_16_GM000222, ML_bin_16_GM001176, ML_bin_16_GM001273, ML_bin_16_GM001650, ML_bin_16_GM002130